AGORA 1.03 Corynebacterium ammoniagenes DSM 20306: Thiamine metabolism
Organism: Corynebacterium ammoniagenes DSM 20306
11 reactions and 11 genes.

1. 4-amino-5-hydroxymethyl-2-methylpyrimidine synthetase
   5-amino-1-(5-phospho-D-ribosyl)imidazole + H2O -> 4-Amino-5-hydroxymethyl-2-methylpyrimidine + glycolaldehyde + 0.5 O2 + phosphate  (cytosol)
   Genes: g.2775.peg.1346

2. hydroxymethylpyrimidine kinase (ATP), EC 2.7.1.49
   4-Amino-5-hydroxymethyl-2-methylpyrimidine + ATP -> 4-Amino-2-methyl-5-phosphomethylpyrimidine + ADP + H+  (cytosol)
   Genes: 649754.3.peg.1101

3. phosphomethylpyrimidine kinase, EC 2.7.4.7
   4-Amino-2-methyl-5-phosphomethylpyrimidine + ATP -> 2-Methyl-4-amino-5-hydroxymethylpyrimidine diphosphate + ADP  (cytosol)
   Genes: 649754.3.peg.1101

4. thiamine-phosphate diphosphorylase, EC 2.5.1.3
   2-Methyl-4-amino-5-hydroxymethylpyrimidine diphosphate + 4-Methyl-5-(2-phosphoethyl)-thiazole + H+ -> Diphosphate + Thiamin monophosphate  (cytosol)
   Genes: 649754.3.peg.1098 or 649754.3.peg.2116

5. thiamine-phosphate kinase, EC 2.7.4.16
   ATP + Thiamin monophosphate -> ADP + Thiamine diphosphate  (cytosol)
   Genes: g.2775.peg.1548

6. 4-amino-2-methyl-5-phosphomethylpyrimidine synthetase
   5-amino-1-(5-phospho-D-ribosyl)imidazole + H2O + NAD+ -> 4-Amino-2-methyl-5-phosphomethylpyrimidine + 2 Formate + 3 H+ + NADH  (cytosol)
   Genes: 649754.3.peg.2336

7. Glycine oxidase
   Glycine + O2 -> Hydrogen peroxide + Iminoglycine  (cytosol)
   Genes: g.2775.peg.1352

8. GLYO1
   Glycine + H2O + O2 -> glyoxylate + Hydrogen peroxide + Ammonium  (cytosol)
   Genes: g.2775.peg.1352

9. thiazole phosphate synthesis
   ATP + L-cysteine + 1-deoxy-D-xylulose 5-phosphate + L-tyrosine -> 4-Hydroxy-benzyl alcohol + 4-Methyl-5-(2-phosphoethyl)-thiazole + L-alanine + AMP + CO2 + H2O + H+ + Diphosphate  (cytosol)
   Genes: 649754.3.peg.2113

10. thiaminase, EC 3.5.99.2
   H2O + Thiamin -> 4-Amino-5-hydroxymethyl-2-methylpyrimidine + 4-Methyl-5-(2-hydroxyethyl)-thiazole + H+  (cytosol)
   Genes: g.2775.peg.524 or g.2775.peg.117

11. hydroxyethylthiazole kinase, EC 2.7.1.50
   4-Methyl-5-(2-hydroxyethyl)-thiazole + ATP -> 4-Methyl-5-(2-phosphoethyl)-thiazole + ADP + H+  (cytosol)
   Genes: g.2775.peg.94

Genes: g.2775.peg.1346, 649754.3.peg.2336, g.2775.peg.1352, g.2775.peg.94, 649754.3.peg.1101, 649754.3.peg.2113, g.2775.peg.524, g.2775.peg.117, g.2775.peg.1548, 649754.3.peg.1098, 649754.3.peg.2116